A KEGG organism pathway
Organism: Candidatus Sumerlaea chitinivorans (Prokaryotes > Bacteria > Bacteria incertae sedis > Sumerlaea) (part 2 of 5)
The steps and any description are KEGG's general ones. This genome's genes are matched to them by orthology.

Reaction sequence 19
Step 3: From the substrate of step 1: Octanoyl-[acp] <=> [Glycine cleavage system H]-N6-octanoyl-L-lysine. Octanoyl-[acp] + Glycine cleavage system H <=> [Glycine cleavage system H]-N6-octanoyl-L-lysine + Acyl-carrier protein (R12428, EC 2.3.1.181). Catalysed by lipoyl(octanoyl) transferase: BRCON_0717.
Step 4: [Glycine cleavage system H]-N6-octanoyl-L-lysine <=> Dihydrolipoylprotein. [Glycine cleavage system H]-N6-octanoyl-L-lysine + [Fe-S] cluster scaffold protein carrying a [4Fe-4S]2+ cluster + 2 S-Adenosyl-L-methionine + 2 Reduced [2Fe-2S] ferredoxin + 8 H+ <=> Dihydrolipoylprotein + [Fe-S] cluster scaffold protein + 2 Hydrogen sulfide + 4 Fe2+ + 2 L-Methionine + 2 5'-Deoxyadenosine + 2 Oxidized [2Fe-2S] ferredoxin (R12424, EC 2.8.1.8). Catalysed by lipoyl synthase: BRCON_0718.

Reaction sequence 20
Step 1: Chorismate <=> Prephenate (R01715, EC 5.4.99.5). Catalysed by chorismate mutase / prephenate dehydratase: BRCON_1352.
Step 2: Prephenate <=> Phenylpyruvate. Prephenate <=> Phenylpyruvate + H2O + CO2 (R01373, EC 4.2.1.51). Catalysed by chorismate mutase / prephenate dehydratase: BRCON_1352.
Step 3: Phenylpyruvate <=> L-Phenylalanine. L-Phenylalanine + 2-Oxoglutarate <=> Phenylpyruvate + L-Glutamate (R00694, EC 2.6.1.57, 2.6.1.9). Catalysed by histidinol-phosphate aminotransferase: BRCON_0903; aromatic-amino-acid transaminase: BRCON_0587.

Reaction sequence 21
Step 1: Chorismate <=> Prephenate. Reaction R01715 (BRCON_1352), as in step 1 of reaction sequence 20.
Step 2: Prephenate <=> L-Arogenate. Oxaloacetate + L-Arogenate <=> L-Aspartate + Prephenate (R01731, EC 2.6.1.57). Catalysed by aromatic-amino-acid transaminase: BRCON_0587.
Step 3: L-Arogenate <=> L-Tyrosine. L-Arogenate + NAD+ <=> L-Tyrosine + CO2 + NADH + H+ (R00732, EC 1.3.1.43). Catalysed by cyclohexadieny/prephenate dehydrogenase: BRCON_0303.

Reaction sequence 22
Step 1: L-Glutamate <=> L-Glutamyl 5-phosphate. ATP + L-Glutamate <=> ADP + L-Glutamyl 5-phosphate (R00239, EC 2.7.2.11). Catalysed by glutamate 5-kinase: BRCON_2220.
Step 2: L-Glutamyl 5-phosphate <=> L-Glutamate 5-semialdehyde. L-Glutamate 5-semialdehyde + Orthophosphate + NADP+ <=> L-Glutamyl 5-phosphate + NADPH + H+ (R03313, EC 1.2.1.41). Catalysed by glutamate-5-semialdehyde dehydrogenase: BRCON_0664.
Step 3: L-Glutamate 5-semialdehyde <=> (S)-1-Pyrroline-5-carboxylate. L-Glutamate 5-semialdehyde <=> (S)-1-Pyrroline-5-carboxylate + H2O (R03314). Non-enzymatic.
Step 4: (S)-1-Pyrroline-5-carboxylate <=> L-Proline. L-Proline + NADP+ <=> (S)-1-Pyrroline-5-carboxylate + NADPH + H+ (R01251, EC 1.5.1.2). Catalysed by pyrroline-5-carboxylate reductase: BRCON_1112.

Reaction sequence 23
Step 1: Phosphatidylethanolamine <=> Phosphatidyl-N-methylethanolamine. S-Adenosyl-L-methionine + Phosphatidylethanolamine <=> S-Adenosyl-L-homocysteine + Phosphatidyl-N-methylethanolamine (R02056, EC 2.1.1.17). Catalysed by phosphatidylethanolamine/phosphatidyl-N-methylethanolamine N-methyltransferase: BRCON_0572.
Step 2: Phosphatidyl-N-methylethanolamine <=> Phosphatidyl-N-dimethylethanolamine. S-Adenosyl-L-methionine + Phosphatidyl-N-methylethanolamine <=> S-Adenosyl-L-homocysteine + Phosphatidyl-N-dimethylethanolamine (R03424, EC 2.1.1.71). Catalysed by phosphatidylethanolamine/phosphatidyl-N-methylethanolamine N-methyltransferase: BRCON_0572.
Step 3: Phosphatidyl-N-dimethylethanolamine <=> Phosphatidylcholine. S-Adenosyl-L-methionine + Phosphatidyl-N-dimethylethanolamine <=> S-Adenosyl-L-homocysteine + Phosphatidylcholine (R01320, EC 2.1.1.71). Catalysed by phosphatidylethanolamine/phosphatidyl-N-methylethanolamine N-methyltransferase: BRCON_0572.

Reaction sequence 24
Step 1: Phosphatidate <=> CDP-diacylglycerol. CTP + Phosphatidate <=> Diphosphate + CDP-diacylglycerol (R01799, EC 2.7.7.41). Catalysed by phosphatidate cytidylyltransferase: BRCON_0093.
Step 2: CDP-diacylglycerol <=> Phosphatidylserine. CDP-diacylglycerol + L-Serine <=> CMP + Phosphatidylserine (R01800, EC 2.7.8.8). Catalysed by CDP-diacylglycerol---serine O-phosphatidyltransferase: BRCON_0582.
Step 3: Phosphatidylserine <=> Phosphatidylethanolamine. Phosphatidylserine <=> Phosphatidylethanolamine + CO2 (R02055, EC 4.1.1.65). Catalysed by phosphatidylserine decarboxylase: BRCON_0583.

Reaction sequence 25
Step 1: Carbamoyl phosphate + L-Ornithine <=> L-Citrulline. Carbamoyl phosphate + L-Ornithine <=> Orthophosphate + L-Citrulline (R01398, EC 2.1.3.3). Catalysed by ornithine carbamoyltransferase: BRCON_1983.
Step 2: L-Citrulline + L-Aspartate <=> N-(L-Arginino)succinate. ATP + L-Citrulline + L-Aspartate <=> AMP + Diphosphate + N-(L-Arginino)succinate (R01954, EC 6.3.4.5). Catalysed by argininosuccinate synthase: BRCON_0242.
Step 3: N-(L-Arginino)succinate <=> L-Arginine + Fumarate. N-(L-Arginino)succinate <=> Fumarate + L-Arginine (R01086, EC 4.3.2.1). Catalysed by argininosuccinate lyase: BRCON_0440.

Reaction sequence 26
Step 1: Siroheme <=> 12,18-Didecarboxysiroheme. Siroheme <=> 12,18-Didecarboxysiroheme + 2 CO2 (R12000, EC 4.1.1.111). Catalysed by siroheme decarboxylase: BRCON_0994, BRCON_0995.
Step 2: 12,18-Didecarboxysiroheme <=> Fe-coproporphyrin III (R12001). Catalysed by Fe-coproporphyrin III synthase: BRCON_2500.
Step 3: Fe-coproporphyrin III <=> Heme. Fe-coproporphyrin III + 2 S-Adenosyl-L-methionine <=> Heme + 2 CO2 + 2 5'-Deoxyadenosine + 2 L-Methionine (R12002, EC 1.3.98.6). Catalysed by AdoMet-dependent heme synthase: BRCON_0009.

Reaction sequence 27
Step 1: L-Serine <=> O-Acetyl-L-serine. L-Serine + Acetyl-CoA <=> O-Acetyl-L-serine + CoA (R00586, EC 2.3.1.30). Catalysed by serine O-acetyltransferase: BRCON_1483.
Step 2: O-Acetyl-L-serine + Hydrogen sulfide <=> L-Cysteine. O-Acetyl-L-serine + Hydrogen sulfide <=> L-Cysteine + Acetate (R00897, EC 2.5.1.47). Catalysed by cysteine synthase: BRCON_0420.

Reaction sequence 28
Step 1: alpha-D-Galactose <=> alpha-D-Galactose 1-phosphate. ATP + alpha-D-Galactose <=> ADP + alpha-D-Galactose 1-phosphate (R01092, EC 2.7.1.6). Catalysed by galactokinase: BRCON_2596, BRCON_2813.
Step 2: alpha-D-Galactose 1-phosphate <=> UDP-alpha-D-galactose. UDP-glucose + alpha-D-Galactose 1-phosphate <=> D-Glucose 1-phosphate + UDP-alpha-D-galactose (R00955, EC 2.7.7.12). Catalysed by UDPglucose--hexose-1-phosphate uridylyltransferase: BRCON_1038, BRCON_1324, BRCON_2812.

Reaction sequence 29
Step 1: Acetyl-CoA <=> Acetyl phosphate. Acetyl-CoA + Orthophosphate <=> CoA + Acetyl phosphate (R00230, EC 2.3.1.8). Catalysed by phosphate acetyltransferase: BRCON_0060, BRCON_2778.
Step 2: Acetyl phosphate <=> Acetate. ATP + Acetate <=> ADP + Acetyl phosphate (R00315, EC 2.7.2.1). Catalysed by acetate kinase: BRCON_1138.

Reaction sequence 30
Step 1: (S)-Malate <=> Pyruvate + CO2. (S)-Malate + NADP+ <=> Pyruvate + CO2 + NADPH + H+ (R00216, EC 1.1.1.40). Catalysed by malate dehydrogenase (oxaloacetate-decarboxylating)(NADP+): BRCON_0176.
Step 2: Pyruvate <=> Phosphoenolpyruvate. ATP + Pyruvate + Orthophosphate <=> AMP + Phosphoenolpyruvate + Diphosphate (R00206, EC 2.7.9.1). Catalysed by pyruvate, orthophosphate dikinase: BRCON_2015.

Reaction sequence 31
Step 1: UDP-glucose <=> UDP-alpha-D-galactose (R00291, EC 5.1.3.2). Catalysed by UDP-glucose 4-epimerase: BRCON_0439, BRCON_0521, BRCON_2602.
Step 2: UDP-alpha-D-galactose <=> UDP-alpha-D-galactofuranose (R00505, EC 5.4.99.9). Catalysed by UDP-galactopyranose mutase: BRCON_0663.

Reaction sequence 32 (genes listed for only part of it)
Step 1: 5-Phospho-alpha-D-ribose 1-diphosphate + L-Glutamine <=> 5-Phosphoribosylamine. 5-Phosphoribosylamine + Diphosphate + L-Glutamate <=> L-Glutamine + 5-Phospho-alpha-D-ribose 1-diphosphate + H2O (R01072, EC 2.4.2.14). Catalysed by amidophosphoribosyltransferase: BRCON_2649.
Step 2: 5-Phosphoribosylamine <=> 5'-Phosphoribosylglycinamide. ATP + 5-Phosphoribosylamine + Glycine <=> ADP + Orthophosphate + 5'-Phosphoribosylglycinamide (R04144, EC 6.3.4.13). Catalysed by phosphoribosylamine---glycine ligase: BRCON_0106.
Step 3: 5'-Phosphoribosylglycinamide <=> 5'-Phosphoribosyl-N-formylglycinamide. 10-Formyltetrahydrofolate + 5'-Phosphoribosylglycinamide <=> Tetrahydrofolate + 5'-Phosphoribosyl-N-formylglycinamide (R04325, EC 2.1.2.2). Catalysed by phosphoribosylglycinamide formyltransferase 1: BRCON_0640.
Step 4: 5'-Phosphoribosyl-N-formylglycinamide <=> 2-(Formamido)-N1-(5'-phosphoribosyl)acetamidine. ATP + 5'-Phosphoribosyl-N-formylglycinamide + L-Glutamine + H2O <=> ADP + Orthophosphate + 2-(Formamido)-N1-(5'-phosphoribosyl)acetamidine + L-Glutamate (R04463, EC 6.3.5.3). Catalysed by phosphoribosylformylglycinamidine synthase subunit PurS: BRCON_0865; phosphoribosylformylglycinamidine synthase subunit PurQ / glutaminase: BRCON_0864; phosphoribosylformylglycinamidine synthase subunit PurL: BRCON_0858.
Step 5: 2-(Formamido)-N1-(5'-phosphoribosyl)acetamidine <=> Aminoimidazole ribotide. ATP + 2-(Formamido)-N1-(5'-phosphoribosyl)acetamidine <=> ADP + Orthophosphate + Aminoimidazole ribotide (R04208, EC 6.3.3.1). Catalysed by phosphoribosylformylglycinamidine cyclo-ligase: BRCON_0105.
Step 6: Aminoimidazole ribotide <=> 5-Carboxyamino-1-(5-phospho-D-ribosyl)imidazole. Reaction R07404. No gene is listed for this step.
Step 7: 5-Carboxyamino-1-(5-phospho-D-ribosyl)imidazole <=> 1-(5-Phospho-D-ribosyl)-5-amino-4-imidazolecarboxylate (R07405, EC 5.4.99.18). Catalysed by 5-(carboxyamino)imidazole ribonucleotide mutase: BRCON_1136.
Step 8: 1-(5-Phospho-D-ribosyl)-5-amino-4-imidazolecarboxylate <=> 1-(5'-Phosphoribosyl)-5-amino-4-(N-succinocarboxamide)-imidazole. ATP + 1-(5-Phospho-D-ribosyl)-5-amino-4-imidazolecarboxylate + L-Aspartate <=> ADP + Orthophosphate + 1-(5'-Phosphoribosyl)-5-amino-4-(N-succinocarboxamide)-imidazole (R04591, EC 6.3.2.6). Catalysed by phosphoribosylaminoimidazole-succinocarboxamide synthase: BRCON_0866.
Step 9: 1-(5'-Phosphoribosyl)-5-amino-4-(N-succinocarboxamide)-imidazole <=> 1-(5'-Phosphoribosyl)-5-amino-4-imidazolecarboxamide. 1-(5'-Phosphoribosyl)-5-amino-4-(N-succinocarboxamide)-imidazole <=> Fumarate + 1-(5'-Phosphoribosyl)-5-amino-4-imidazolecarboxamide (R04559, EC 4.3.2.2). Catalysed by adenylosuccinate lyase: BRCON_0639.
Step 10: 1-(5'-Phosphoribosyl)-5-amino-4-imidazolecarboxamide <=> 1-(5'-Phosphoribosyl)-5-formamido-4-imidazolecarboxamide. 10-Formyltetrahydrofolate + 1-(5'-Phosphoribosyl)-5-amino-4-imidazolecarboxamide <=> Tetrahydrofolate + 1-(5'-Phosphoribosyl)-5-formamido-4-imidazolecarboxamide (R04560, EC 2.1.2.3). Catalysed by phosphoribosylaminoimidazolecarboxamide formyltransferase / IMP cyclohydrolase: BRCON_0527.
Step 11: 1-(5'-Phosphoribosyl)-5-formamido-4-imidazolecarboxamide <=> IMP. IMP + H2O <=> 1-(5'-Phosphoribosyl)-5-formamido-4-imidazolecarboxamide (R01127, EC 3.5.4.10). Catalysed by phosphoribosylaminoimidazolecarboxamide formyltransferase / IMP cyclohydrolase: BRCON_0527.

Reaction sequence 33 (genes listed for only part of it)
Step 1: CO2 + D-Ribulose 1,5-bisphosphate <=> 3-Phospho-D-glycerate. Reaction R00024. No gene is listed for this step.
Step 2: 3-Phospho-D-glycerate <=> 3-Phospho-D-glyceroyl phosphate. ATP + 3-Phospho-D-glycerate <=> ADP + 3-Phospho-D-glyceroyl phosphate (R01512, EC 2.7.2.3). Catalysed by phosphoglycerate kinase: BRCON_0645.
Step 3: 3-Phospho-D-glyceroyl phosphate <=> D-Glyceraldehyde 3-phosphate. D-Glyceraldehyde 3-phosphate + Orthophosphate + NAD+ <=> 3-Phospho-D-glyceroyl phosphate + NADH + H+ (R01061, EC 1.2.1.12). Catalysed by glyceraldehyde 3-phosphate dehydrogenase (phosphorylating): BRCON_0875.
Step 4: D-Glyceraldehyde 3-phosphate <=> Glycerone phosphate (R01015, EC 5.3.1.1). Catalysed by triosephosphate isomerase (TIM): BRCON_0876.
Step 5: D-Glyceraldehyde 3-phosphate + Glycerone phosphate <=> D-Fructose 1,6-bisphosphate. D-Fructose 1,6-bisphosphate <=> Glycerone phosphate + D-Glyceraldehyde 3-phosphate (R01068, EC 4.1.2.13). Catalysed by fructose-bisphosphate aldolase, class II: BRCON_1954.
Step 6: D-Fructose 1,6-bisphosphate <=> D-Fructose 6-phosphate. Reaction R00762. No gene is listed for this step.
Step 7: D-Fructose 6-phosphate + D-Glyceraldehyde 3-phosphate <=> D-Erythrose 4-phosphate + D-Xylulose 5-phosphate. Reaction R01067 (BRCON_1023), as in step 1 of reaction sequence 11.
Step 8: D-Erythrose 4-phosphate + Glycerone phosphate <=> Sedoheptulose 1,7-bisphosphate. Sedoheptulose 1,7-bisphosphate <=> Glycerone phosphate + D-Erythrose 4-phosphate (R01829, EC 4.1.2.13). Catalysed by fructose-bisphosphate aldolase, class II: BRCON_1954.
Step 9: From the product of step 7: D-Erythrose 4-phosphate + D-Fructose 6-phosphate <=> Sedoheptulose 7-phosphate + D-Glyceraldehyde 3-phosphate. Reaction R08575 (BRCON_1022), as in step 2 of reaction sequence 11.
Step 10: From the product of step 8: Sedoheptulose 1,7-bisphosphate <=> Sedoheptulose 7-phosphate. Reaction R01845. No gene is listed for this step.
Step 11: Sedoheptulose 7-phosphate + D-Glyceraldehyde 3-phosphate <=> D-Ribose 5-phosphate + D-Xylulose 5-phosphate. Reaction R01641 (BRCON_1023), as in step 3 of reaction sequence 11.
Step 12: D-Ribose 5-phosphate <=> D-Ribulose 5-phosphate. Reaction R01056 (BRCON_0791, BRCON_2839), as in step 5 of reaction sequence 11.
Step 13: From the product of step 11: D-Xylulose 5-phosphate <=> D-Ribulose 5-phosphate. Reaction R01529 (BRCON_0763), as in step 4 of reaction sequence 11.
Step 14: D-Ribulose 5-phosphate <=> D-Ribulose 1,5-bisphosphate. Reaction R01523. No gene is listed for this step.

Reaction sequence 34 (genes listed for only part of it)
Step 1: 5-Phospho-alpha-D-ribose 1-diphosphate <=> 1-(5-Phospho-D-ribosyl)-ATP. 1-(5-Phospho-D-ribosyl)-ATP + Diphosphate <=> ATP + 5-Phospho-alpha-D-ribose 1-diphosphate (R01071, EC 2.4.2.17). Catalysed by ATP phosphoribosyltransferase: BRCON_2062.
Step 2: 1-(5-Phospho-D-ribosyl)-ATP <=> Phosphoribosyl-AMP. Reaction R04035. No gene is listed for this step.
Step 3: Phosphoribosyl-AMP <=> 5-(5-Phospho-D-ribosylaminoformimino)-1-(5-phosphoribosyl)-imidazole-4-carboxamide. Phosphoribosyl-AMP + H2O <=> 5-(5-Phospho-D-ribosylaminoformimino)-1-(5-phosphoribosyl)-imidazole-4-carboxamide (R04037, EC 3.5.4.19). Catalysed by phosphoribosyl-AMP cyclohydrolase: BRCON_0783.
Step 4: 5-(5-Phospho-D-ribosylaminoformimino)-1-(5-phosphoribosyl)-imidazole-4-carboxamide <=> N-(5'-Phospho-D-1'-ribulosylformimino)-5-amino-1-(5''-phospho-D-ribosyl)-4-imidazolecarboxamide (R04640, EC 5.3.1.16). Catalysed by phosphoribosylformimino-5-aminoimidazole carboxamide ribotide isomerase: BRCON_1563.
Step 5: N-(5'-Phospho-D-1'-ribulosylformimino)-5-amino-1-(5''-phospho-D-ribosyl)-4-imidazolecarboxamide <=> D-erythro-1-(Imidazol-4-yl)glycerol 3-phosphate. N-(5'-Phospho-D-1'-ribulosylformimino)-5-amino-1-(5''-phospho-D-ribosyl)-4-imidazolecarboxamide + L-Glutamine <=> D-erythro-1-(Imidazol-4-yl)glycerol 3-phosphate + 1-(5'-Phosphoribosyl)-5-amino-4-imidazolecarboxamide + L-Glutamate (R04558, EC 4.3.2.10). Catalysed by imidazole glycerol-phosphate synthase subunit HisF: BRCON_1561; imidazole glycerol-phosphate synthase subunit HisH: BRCON_1026.
Step 6: D-erythro-1-(Imidazol-4-yl)glycerol 3-phosphate <=> 3-(Imidazol-4-yl)-2-oxopropyl phosphate. D-erythro-1-(Imidazol-4-yl)glycerol 3-phosphate <=> 3-(Imidazol-4-yl)-2-oxopropyl phosphate + H2O (R03457, EC 4.2.1.19). Catalysed by imidazoleglycerol-phosphate dehydratase: BRCON_1070.
Step 7: 3-(Imidazol-4-yl)-2-oxopropyl phosphate <=> L-Histidinol phosphate. L-Histidinol phosphate + 2-Oxoglutarate <=> 3-(Imidazol-4-yl)-2-oxopropyl phosphate + L-Glutamate (R03243, EC 2.6.1.9). Catalysed by histidinol-phosphate aminotransferase: BRCON_0903.
Step 8: L-Histidinol phosphate <=> L-Histidinol. L-Histidinol phosphate + H2O <=> L-Histidinol + Orthophosphate (R03013, EC 3.1.3.15). Catalysed by histidinol-phosphatase: BRCON_0047.
Step 9: L-Histidinol <=> L-Histidinal. L-Histidinol + NAD+ <=> L-Histidinal + NADH + H+ (R03012, EC 1.1.1.23). Catalysed by histidinol dehydrogenase: BRCON_2186.
Step 10: L-Histidinal <=> L-Histidine. L-Histidinal + H2O + NAD+ <=> L-Histidine + NADH + H+ (R01163, EC 1.1.1.23). Catalysed by histidinol dehydrogenase: BRCON_2186.

Reaction sequence 35 (genes listed for only part of it)
Step 1: UDP-N-acetyl-alpha-D-glucosamine <=> UDP-3-O-(3-hydroxytetradecanoyl)-N-acetylglucosamine. (3R)-3-Hydroxytetradecanoyl-[acyl-carrier protein] + UDP-N-acetyl-alpha-D-glucosamine <=> Acyl-carrier protein + UDP-3-O-(3-hydroxytetradecanoyl)-N-acetylglucosamine (R04567, EC 2.3.1.129). Catalysed by UDP-N-acetylglucosamine acyltransferase: BRCON_0951.
Step 2: UDP-3-O-(3-hydroxytetradecanoyl)-N-acetylglucosamine <=> UDP-3-O-(3-hydroxytetradecanoyl)-D-glucosamine. UDP-3-O-(3-hydroxytetradecanoyl)-N-acetylglucosamine + H2O <=> UDP-3-O-(3-hydroxytetradecanoyl)-D-glucosamine + Acetate (R04587, EC 3.5.1.108). Catalysed by UDP-3-O-[3-hydroxymyristoyl] N-acetylglucosamine deacetylase: BRCON_1585.
Step 3: UDP-3-O-(3-hydroxytetradecanoyl)-D-glucosamine <=> UDP-2,3-bis(3-hydroxytetradecanoyl)glucosamine. UDP-3-O-(3-hydroxytetradecanoyl)-D-glucosamine + (3R)-3-Hydroxytetradecanoyl-[acyl-carrier protein] <=> UDP-2,3-bis(3-hydroxytetradecanoyl)glucosamine + Acyl-carrier protein (R04550, EC 2.3.1.191). Catalysed by UDP-3-O-[3-hydroxymyristoyl] glucosamine N-acyltransferase: BRCON_0007.
Step 4: UDP-2,3-bis(3-hydroxytetradecanoyl)glucosamine <=> Lipid X. UDP-2,3-bis(3-hydroxytetradecanoyl)glucosamine + H2O <=> UMP + Lipid X (R04549, EC 3.6.1.54). Catalysed by UDP-2,3-diacylglucosamine hydrolase: BRCON_0786.
Step 5: UDP-2,3-bis(3-hydroxytetradecanoyl)glucosamine + Lipid X <=> Lipid A disaccharide. UDP-2,3-bis(3-hydroxytetradecanoyl)glucosamine + Lipid X <=> UDP + Lipid A disaccharide (R04606, EC 2.4.1.182). Catalysed by lipid-A-disaccharide synthase: BRCON_1280.
Step 6: Lipid A disaccharide <=> 2,3,2'3'-Tetrakis(3-hydroxytetradecanoyl)-D-glucosaminyl-1,6-beta-D-glucosamine 1,4'-bisphosphate. ATP + Lipid A disaccharide <=> ADP + 2,3,2'3'-Tetrakis(3-hydroxytetradecanoyl)-D-glucosaminyl-1,6-beta-D-glucosamine 1,4'-bisphosphate (R04657, EC 2.7.1.130). Catalysed by tetraacyldisaccharide 4'-kinase: BRCON_2496.
Step 7: 2,3,2'3'-Tetrakis(3-hydroxytetradecanoyl)-D-glucosaminyl-1,6-beta-D-glucosamine 1,4'-bisphosphate <=> 3-Deoxy-D-manno-octulosonyl-lipid IV(A). 2,3,2'3'-Tetrakis(3-hydroxytetradecanoyl)-D-glucosaminyl-1,6-beta-D-glucosamine 1,4'-bisphosphate + CMP-3-deoxy-D-manno-octulosonate <=> 3-Deoxy-D-manno-octulosonyl-lipid IV(A) + CMP (R04658, EC 2.4.99.12). Catalysed by 3-deoxy-D-manno-octulosonic-acid transferase: BRCON_0513.
Step 8: 3-Deoxy-D-manno-octulosonyl-lipid IV(A) <=> KDO2-lipid IVA. 3-Deoxy-D-manno-octulosonyl-lipid IV(A) + CMP-3-deoxy-D-manno-octulosonate <=> KDO2-lipid IVA + CMP (R05074, EC 2.4.99.13). Catalysed by 3-deoxy-D-manno-octulosonic-acid transferase: BRCON_0513.
Step 9: KDO2-lipid IVA <=> Lauroyl-KDO2-lipid IV(A). Dodecanoyl-[acyl-carrier protein] + KDO2-lipid IVA <=> Lauroyl-KDO2-lipid IV(A) + Acyl-carrier protein (R05146, EC 2.3.1.241). Catalysed by Kdo2-lipid IVA lauroyltransferase/acyltransferase: BRCON_0442.
Step 10: Lauroyl-KDO2-lipid IV(A) <=> KDO2-lipid A. Reaction R05075. No gene is listed for this step.

Reaction sequence 36 (genes listed for only part of it)
Step 1: alpha-D-Glucose <=> alpha-D-Glucose 6-phosphate. ATP + alpha-D-Glucose <=> ADP + alpha-D-Glucose 6-phosphate (R01786, EC 2.7.1.2). Catalysed by glucokinase: BRCON_2683.
Step 2: alpha-D-Glucose 6-phosphate <=> D-Fructose 6-phosphate (R13199, EC 5.3.1.9). Catalysed by transaldolase / glucose-6-phosphate isomerase: BRCON_1022.
Step 3: D-Fructose 6-phosphate <=> D-Fructose 1,6-bisphosphate. ATP + D-Fructose 6-phosphate <=> ADP + D-Fructose 1,6-bisphosphate (R00756, EC 2.7.1.11). Catalysed by 6-phosphofructokinase 1: BRCON_0878.
Step 4: D-Fructose 1,6-bisphosphate <=> Glycerone phosphate + D-Glyceraldehyde 3-phosphate. Reaction R01068 (BRCON_1954), as in step 5 of reaction sequence 33.
Step 5: Glycerone phosphate <=> D-Glyceraldehyde 3-phosphate. Reaction R01015 (BRCON_0876), as in step 4 of reaction sequence 33.
Step 6: D-Glyceraldehyde 3-phosphate <=> 3-Phospho-D-glyceroyl phosphate. Reaction R01061 (BRCON_0875), as in step 3 of reaction sequence 33.
Step 7: 3-Phospho-D-glyceroyl phosphate <=> 3-Phospho-D-glycerate. Reaction R01512 (BRCON_0645), as in step 2 of reaction sequence 33.
Step 8: 3-Phospho-D-glycerate <=> 2-Phospho-D-glycerate. 2-Phospho-D-glycerate <=> 3-Phospho-D-glycerate (R01518, EC 5.4.2.11). Catalysed by 2,3-bisphosphoglycerate-dependent phosphoglycerate mutase: BRCON_1912.
Step 9: 2-Phospho-D-glycerate <=> Phosphoenolpyruvate. 2-Phospho-D-glycerate <=> Phosphoenolpyruvate + H2O (R00658, EC 4.2.1.11). Catalysed by enolase 1/2/3: BRCON_0965.
Step 10: Phosphoenolpyruvate <=> Pyruvate. Reaction R00200. No gene is listed for this step.

Reaction sequence 37 (genes listed for only part of it)
Step 1: L-Aspartate <=> 4-Phospho-L-aspartate. Reaction R00480 (BRCON_0495), as in step 1 of reaction sequence 4.
Step 2: 4-Phospho-L-aspartate <=> L-Aspartate 4-semialdehyde. Reaction R02291 (BRCON_1551), as in step 2 of reaction sequence 4.
Step 3: L-Aspartate 4-semialdehyde <=> (2S,4S)-4-Hydroxy-2,3,4,5-tetrahydrodipicolinate. Reaction R10147 (BRCON_0048), as in step 3 of reaction sequence 4.
Step 4: (2S,4S)-4-Hydroxy-2,3,4,5-tetrahydrodipicolinate <=> 2,3,4,5-Tetrahydrodipicolinate. Reaction R04198 (BRCON_0502), as in step 4 of reaction sequence 4. Alternatively: Reaction R04199 (BRCON_0502), as in step 4 of reaction sequence 4.
Step 5: 2,3,4,5-Tetrahydrodipicolinate <=> N-Succinyl-2-L-amino-6-oxoheptanedioate. Reaction R04365. No gene is listed for this step.
Step 6: N-Succinyl-2-L-amino-6-oxoheptanedioate <=> N-Succinyl-LL-2,6-diaminoheptanedioate. N-Succinyl-LL-2,6-diaminoheptanedioate + 2-Oxoglutarate <=> N-Succinyl-2-L-amino-6-oxoheptanedioate + L-Glutamate (R04475, EC 2.6.1.17). Catalysed by acetylornithine/N-succinyldiaminopimelate aminotransferase: BRCON_1984.
Step 7: N-Succinyl-LL-2,6-diaminoheptanedioate <=> LL-2,6-Diaminoheptanedioate. N-Succinyl-LL-2,6-diaminoheptanedioate + H2O <=> Succinate + LL-2,6-Diaminoheptanedioate (R02734, EC 3.5.1.18). Catalysed by succinyl-diaminopimelate desuccinylase: BRCON_2458.
Step 8: LL-2,6-Diaminoheptanedioate <=> meso-2,6-Diaminoheptanedioate. Reaction R02735 (BRCON_1067), as in step 6 of reaction sequence 4.
Step 9: meso-2,6-Diaminoheptanedioate <=> L-Lysine. Reaction R00451 (BRCON_1929), as in step 7 of reaction sequence 4.

Reaction sequence 38 (genes listed for only part of it)
Step 1: GTP <=> 2,5-Diamino-6-(5-phospho-D-ribosylamino)pyrimidin-4(3H)-one. GTP + 4 H2O <=> Formate + 2,5-Diamino-6-(5-phospho-D-ribosylamino)pyrimidin-4(3H)-one + 2 Orthophosphate (R00425, EC 3.5.4.25). Catalysed by 3,4-dihydroxy 2-butanone 4-phosphate synthase / GTP cyclohydrolase II: BRCON_0581.
Step 2: 2,5-Diamino-6-(5-phospho-D-ribosylamino)pyrimidin-4(3H)-one <=> 5-Amino-6-(5'-phosphoribosylamino)uracil. 2,5-Diamino-6-(5-phospho-D-ribosylamino)pyrimidin-4(3H)-one + H2O <=> 5-Amino-6-(5'-phosphoribosylamino)uracil + Ammonia (R03459, EC 3.5.4.26). Catalysed by diaminohydroxyphosphoribosylaminopyrimidine deaminase / 5-amino-6-(5-phosphoribosylamino)uracil reductase: BRCON_1045.
Step 3: 5-Amino-6-(5'-phosphoribosylamino)uracil <=> 5-Amino-6-(5'-phospho-D-ribitylamino)uracil. 5-Amino-6-(5'-phospho-D-ribitylamino)uracil + NADP+ <=> 5-Amino-6-(5'-phosphoribosylamino)uracil + NADPH + H+ (R03458, EC 1.1.1.193). Catalysed by diaminohydroxyphosphoribosylaminopyrimidine deaminase / 5-amino-6-(5-phosphoribosylamino)uracil reductase: BRCON_1045.
Step 4: 5-Amino-6-(5'-phospho-D-ribitylamino)uracil <=> 5-Amino-6-(1-D-ribitylamino)uracil. Reaction R07280. No gene is listed for this step.
Step 5: New starting compound: D-Ribulose 5-phosphate <=> L-3,4-Dihydroxybutan-2-one 4-phosphate. D-Ribulose 5-phosphate <=> L-3,4-Dihydroxybutan-2-one 4-phosphate + Formate (R07281, EC 4.1.99.12). Catalysed by 3,4-dihydroxy 2-butanone 4-phosphate synthase / GTP cyclohydrolase II: BRCON_0581.
Step 6: 5-Amino-6-(1-D-ribitylamino)uracil + L-3,4-Dihydroxybutan-2-one 4-phosphate <=> 6,7-Dimethyl-8-(D-ribityl)lumazine. 5-Amino-6-(1-D-ribitylamino)uracil + L-3,4-Dihydroxybutan-2-one 4-phosphate <=> 6,7-Dimethyl-8-(D-ribityl)lumazine + 2 H2O + Orthophosphate (R04457, EC 2.5.1.78). Catalysed by 6,7-dimethyl-8-ribityllumazine synthase: BRCON_0884.
Step 7: 6,7-Dimethyl-8-(D-ribityl)lumazine <=> Riboflavin. 2 6,7-Dimethyl-8-(D-ribityl)lumazine <=> Riboflavin + 5-Amino-6-(1-D-ribitylamino)uracil (R00066, EC 2.5.1.9). Catalysed by riboflavin synthase: BRCON_0580.
Step 8: Riboflavin <=> FMN. ATP + Riboflavin <=> ADP + FMN (R00549, EC 2.7.1.26). Catalysed by riboflavin kinase / FMN adenylyltransferase: BRCON_1357.
Step 9: FMN <=> FAD. ATP + FMN <=> Diphosphate + FAD (R00161, EC 2.7.7.2). Catalysed by riboflavin kinase / FMN adenylyltransferase: BRCON_1357.

Reaction sequence 39
Step 1: ADP <=> dADP. dADP + Thioredoxin disulfide + H2O <=> Thioredoxin + ADP (R02017, EC 1.17.4.1). Catalysed by ribonucleoside-diphosphate reductase alpha chain: BRCON_2121.
Step 2: dADP <=> dATP. ATP + dADP <=> ADP + dATP (R01137, EC 2.7.4.6). Catalysed by nucleoside-diphosphate kinase: BRCON_2117.
Step 3: New starting compound: GDP <=> dGDP. dGDP + Thioredoxin disulfide + H2O <=> GDP + Thioredoxin (R02019, EC 1.17.4.1). Catalysed by ribonucleoside-diphosphate reductase alpha chain: BRCON_2121.
Step 4: dGDP <=> dGTP. ATP + dGDP <=> ADP + dGTP (R01857, EC 2.7.4.6). Catalysed by nucleoside-diphosphate kinase: BRCON_2117.
Step 5: New starting compound: CDP <=> dCDP. dCDP + Thioredoxin disulfide + H2O <=> Thioredoxin + CDP (R02024, EC 1.17.4.1). Catalysed by ribonucleoside-diphosphate reductase alpha chain: BRCON_2121.
Step 6: dCDP <=> dCTP. ATP + dCDP <=> ADP + dCTP (R02326, EC 2.7.4.6). Catalysed by nucleoside-diphosphate kinase: BRCON_2117.
Step 7: New starting compound: UDP <=> dUDP. dUDP + Thioredoxin disulfide + H2O <=> Thioredoxin + UDP (R02018, EC 1.17.4.1). Catalysed by ribonucleoside-diphosphate reductase alpha chain: BRCON_2121.
Step 8: dUDP <=> dUTP. ATP + dUDP <=> ADP + dUTP (R02331, EC 2.7.4.6). Catalysed by nucleoside-diphosphate kinase: BRCON_2117.

Reaction sequence 40 (genes listed for only part of it)
Step 1: L-Aspartate <=> 4-Phospho-L-aspartate. Reaction R00480 (BRCON_0495), as in step 1 of reaction sequence 4.
Step 2: 4-Phospho-L-aspartate <=> L-Aspartate 4-semialdehyde. Reaction R02291 (BRCON_1551), as in step 2 of reaction sequence 4.
Step 3: L-Aspartate 4-semialdehyde <=> L-Homoserine. Reaction R01773 (BRCON_1834), as in step 3 of reaction sequence 5. Alternatively: Reaction R01775 (BRCON_1834), as in step 3 of reaction sequence 5.
Step 4: L-Homoserine <=> O-Succinyl-L-homoserine. Succinyl-CoA + L-Homoserine <=> CoA + O-Succinyl-L-homoserine (R01777, EC 2.3.1.46). Catalysed by homoserine O-acetyltransferase/O-succinyltransferase: BRCON_0173.
Step 5: O-Succinyl-L-homoserine <=> L-Cystathionine. O-Succinyl-L-homoserine + L-Cysteine <=> L-Cystathionine + Succinate (R03260, EC 2.5.1.48). Catalysed by cystathionine gamma-synthase: BRCON_1287.
Step 6: From the product of step 3: L-Homoserine <=> O-Phospho-L-homoserine. Reaction R01771 (BRCON_0699), as in step 4 of reaction sequence 5.
Step 7: O-Phospho-L-homoserine <=> L-Cystathionine. Reaction R13363. No gene is listed for this step.
Step 8: L-Cystathionine <=> L-Homocysteine. Reaction R01286. No gene is listed for this step.
Step 9: L-Homocysteine <=> L-Methionine. 5-Methyltetrahydrofolate + L-Homocysteine <=> Tetrahydrofolate + L-Methionine (R00946, EC 2.1.1.13). Catalysed by 5-methyltetrahydrofolate--homocysteine methyltransferase: BRCON_1186, BRCON_1301.

Reaction sequence 41 (genes listed for only part of it)
Step 1: D-Glyceraldehyde 3-phosphate + Pyruvate <=> 1-Deoxy-D-xylulose 5-phosphate. Pyruvate + D-Glyceraldehyde 3-phosphate <=> 1-Deoxy-D-xylulose 5-phosphate + CO2 (R05636, EC 2.2.1.7). Catalysed by 1-deoxy-D-xylulose-5-phosphate synthase: BRCON_0656.
Step 2: 1-Deoxy-D-xylulose 5-phosphate <=> 2-C-Methyl-D-erythritol 4-phosphate. 2-C-Methyl-D-erythritol 4-phosphate + NADP+ <=> 1-Deoxy-D-xylulose 5-phosphate + NADPH + H+ (R05688, EC 1.1.1.267). Catalysed by 1-deoxy-D-xylulose-5-phosphate reductoisomerase: BRCON_2415.
Step 3: 2-C-Methyl-D-erythritol 4-phosphate <=> 4-(Cytidine 5'-diphospho)-2-C-methyl-D-erythritol. 2-C-Methyl-D-erythritol 4-phosphate + CTP <=> 4-(Cytidine 5'-diphospho)-2-C-methyl-D-erythritol + Diphosphate (R05633, EC 2.7.7.60). Catalysed by 2-C-methyl-D-erythritol 4-phosphate cytidylyltransferase: BRCON_1020.
Step 4: 4-(Cytidine 5'-diphospho)-2-C-methyl-D-erythritol <=> 2-Phospho-4-(cytidine 5'-diphospho)-2-C-methyl-D-erythritol. 4-(Cytidine 5'-diphospho)-2-C-methyl-D-erythritol + ATP <=> 2-Phospho-4-(cytidine 5'-diphospho)-2-C-methyl-D-erythritol + ADP (R05634, EC 2.7.1.148). Catalysed by 4-diphosphocytidyl-2-C-methyl-D-erythritol kinase: BRCON_1660.
Step 5: 2-Phospho-4-(cytidine 5'-diphospho)-2-C-methyl-D-erythritol <=> 2-C-Methyl-D-erythritol 2,4-cyclodiphosphate. 2-Phospho-4-(cytidine 5'-diphospho)-2-C-methyl-D-erythritol <=> 2-C-Methyl-D-erythritol 2,4-cyclodiphosphate + CMP (R05637, EC 4.6.1.12). Catalysed by 2-C-methyl-D-erythritol 2,4-cyclodiphosphate synthase: BRCON_1348.
Step 6: 2-C-Methyl-D-erythritol 2,4-cyclodiphosphate <=> 1-Hydroxy-2-methyl-2-butenyl 4-diphosphate. 2-C-Methyl-D-erythritol 2,4-cyclodiphosphate + 2 Reduced ferredoxin <=> 1-Hydroxy-2-methyl-2-butenyl 4-diphosphate + H2O + 2 Oxidized ferredoxin (R08689, EC 1.17.7.1). Catalysed by (E)-4-hydroxy-3-methylbut-2-enyl-diphosphate synthase: BRCON_0008. Alternatively: 1-Hydroxy-2-methyl-2-butenyl 4-diphosphate + H2O + Oxidized flavodoxin <=> 2-C-Methyl-D-erythritol 2,4-cyclodiphosphate + Reduced flavodoxin (R10859, EC 1.17.7.3). Catalysed by (E)-4-hydroxy-3-methylbut-2-enyl-diphosphate synthase: BRCON_0008.
Step 7: 1-Hydroxy-2-methyl-2-butenyl 4-diphosphate <=> Isopentenyl diphosphate. 1-Hydroxy-2-methyl-2-butenyl 4-diphosphate + 2 Reduced ferredoxin + 2 H+ <=> Isopentenyl diphosphate + 2 Oxidized ferredoxin + H2O (R05884, EC 1.17.7.4). Catalysed by 4-hydroxy-3-methylbut-2-en-1-yl diphosphate reductase: BRCON_2182.
Step 8: Isopentenyl diphosphate <=> Dimethylallyl diphosphate. Reaction R01123. No gene is listed for this step.

Reaction sequence 42 (genes listed for only part of it)
Step 1: Malonyl-[acyl-carrier protein] <=> Malonyl-[acp] methyl ester. Reaction R09543. No gene is listed for this step.
Step 2: Malonyl-[acp] methyl ester <=> 3-Ketoglutaryl-[acp] methyl ester. Malonyl-[acp] methyl ester + Malonyl-[acyl-carrier protein] <=> 3-Ketoglutaryl-[acp] methyl ester + CO2 + Acyl-carrier protein (R10115, EC 2.3.1.179). Catalysed by 3-oxoacyl-[acyl-carrier-protein] synthase II: BRCON_0317, BRCON_0981.
Step 3: 3-Ketoglutaryl-[acp] methyl ester <=> 3-Hydroxyglutaryl-[acp] methyl ester. 3-Ketoglutaryl-[acp] methyl ester + NADPH + H+ <=> 3-Hydroxyglutaryl-[acp] methyl ester + NADP+ (R10116, EC 1.1.1.100). Catalysed by 3-oxoacyl-[acyl-carrier protein] reductase: BRCON_2408.
Step 4: 3-Hydroxyglutaryl-[acp] methyl ester <=> Enoylglutaryl-[acp] methyl ester. 3-Hydroxyglutaryl-[acp] methyl ester <=> Enoylglutaryl-[acp] methyl ester + H2O (R10117, EC 4.2.1.59). Catalysed by 3-hydroxyacyl-[acyl-carrier-protein] dehydratase: BRCON_1584.
Step 5: Enoylglutaryl-[acp] methyl ester <=> Glutaryl-[acp] methyl ester. Enoylglutaryl-[acp] methyl ester + NADPH + H+ <=> Glutaryl-[acp] methyl ester + NADP+ (R10118, EC 1.3.1.10). Catalysed by enoyl-[acyl-carrier protein] reductase I: BRCON_0840.
Step 6: Glutaryl-[acp] methyl ester <=> 3-Ketopimeloyl-[acp] methyl ester. Glutaryl-[acp] methyl ester + Malonyl-[acyl-carrier protein] <=> 3-Ketopimeloyl-[acp] methyl ester + CO2 + Acyl-carrier protein (R10119, EC 2.3.1.179). Catalysed by 3-oxoacyl-[acyl-carrier-protein] synthase II: BRCON_0317, BRCON_0981.
Step 7: 3-Ketopimeloyl-[acp] methyl ester <=> 3-Hydroxypimeloyl-[acp] methyl ester. 3-Ketopimeloyl-[acp] methyl ester + NADPH + H+ <=> 3-Hydroxypimeloyl-[acp] methyl ester + NADP+ (R10120, EC 1.1.1.100). Catalysed by 3-oxoacyl-[acyl-carrier protein] reductase: BRCON_2408.
Step 8: 3-Hydroxypimeloyl-[acp] methyl ester <=> Enoylpimeloyl-[acp] methyl ester. 3-Hydroxypimeloyl-[acp] methyl ester <=> Enoylpimeloyl-[acp] methyl ester + H2O (R10121, EC 4.2.1.59). Catalysed by 3-hydroxyacyl-[acyl-carrier-protein] dehydratase: BRCON_1584.
Step 9: Enoylpimeloyl-[acp] methyl ester <=> Pimeloyl-[acyl-carrier protein] methyl ester. Enoylpimeloyl-[acp] methyl ester + NADPH + H+ <=> Pimeloyl-[acyl-carrier protein] methyl ester + NADP+ (R10122, EC 1.3.1.10). Catalysed by enoyl-[acyl-carrier protein] reductase I: BRCON_0840.

This pathway is Metabolic pathways - Candidatus Sumerlaea chitinivorans.
KEGG pathway schv01100
